Nitrogen cycle - Colletotrichum higginsianum
KEGG pathway chig01310
Organism: Colletotrichum higginsianum (Eukaryotes > Fungi > Ascomycetes > Sordariomycetes)
Projected from a reference pathway through KEGG orthologs, so not all of it need apply to this organism.
Only part of this genome's gene assignments is listed here.
Class: Pathway map

This map is essentially the same as map00910 Nitrogen metabolism, but an emphasis here is how chemical compounds are transformed as a biogeochemical cycle and how different microorganisms are involved in specific transformation processes represented by KEGG module M numbers. They include: nitrogen fixation of converting atmospheric nitrogen to ammonia by diazotrophs, such as Rhizobium and Klebsiella, nitrification or oxidation of ammonia to nitrite and nitrate by denitrifying bacteria, such as Nitrosospira, denitrification or reduction of nitrate ultimately to molecular nitrogen by denitrifying bacteria, such as Pseudomonas, dissimilatory nitrate reduction from nitrate to ammonia by many bacteria including Enterobacteria, and annamox or anaerobic ammonium oxidation for conversion of nitrite and ammonium ion directly to molecular nitrogen by certain Planctomycetota. In the nitrogen cycle, eukaryotes are involved only in the energy-consuming assimilatory nitrate reduction. More details of organism groups responsible for each transformation step can be viewed from Taxonomy mapping.

## Assimilatory nitrate reduction, nitrate => ammonia (module M00531, complete in this genome)
1. Nitrate => Nitrite. Nitrite + NAD+ + H2O <=> Nitrate + NADH + H+ (R00794, EC 1.7.1.1, 1.7.1.2). Catalysed by nitrate reductase (NAD(P)H): CH63R_03809, CH63R_04539. Alternatively: Nitrite + NADP+ + H2O <=> Nitrate + NADPH + H+ (R00796, EC 1.7.1.2, 1.7.1.3). Catalysed by nitrate reductase (NAD(P)H): CH63R_03809, CH63R_04539.
2. Nitrite => Ammonia. Ammonia + 3 NAD+ + 2 H2O <=> Nitrite + 3 NADH + 3 H+ (R00787, EC 1.7.1.4). Catalysed by nitrite reductase (NAD(P)H): CH63R_08030. Alternatively: Ammonia + 3 NADP+ + 2 H2O <=> Nitrite + 3 NADPH + 3 H+ (R00789, EC 1.7.1.4). Catalysed by nitrite reductase (NAD(P)H): CH63R_08030.

## Modules complete in this genome
  Assimilatory nitrate reduction, nitrate => ammonia (M00531)
